Nucleotide interconversion in Klebsiella pneumoniae subsp pneumoniae KPNIH19
Subsystem of AGORA2 Klebsiella pneumoniae subsp pneumoniae KPNIH19, a genome-scale metabolic model of Klebsiella pneumoniae subsp pneumoniae KPNIH19, version 2.01. It holds 84 reactions and 68 genes.
Reactions are grouped by the subsystem they have in other AGORA2 strains.

1. 2,3-Cyclic UMP 3-nucleotidohydrolase (23PDE2), EC 3.1.4.16
   2,3-cyclic UMP(1-) + H2O → 3-UMP(2-) + H+  (cytoplasm)
   Genes: KPNIH19_RS17380 or WP_002886704.1

2. 2,3-Cyclic CMP 3-nucleotidohydrolase (23PDE4), EC 3.1.4.16
   2,3-Cyclic CMP + H2O → 3-cmp + H+  (cytoplasm)
   Genes: KPNIH19_RS17380 or WP_002886704.1

3. 2,3-Cyclic AMP 3-nucleotidohydrolase (23PDE7), EC 3.1.4.16
   2,3-Cyclic AMP + H2O → 3-AMP(2-) + H+  (cytoplasm)
   Genes: KPNIH19_RS17380 or WP_002886704.1

4. 2,3-Cyclic GMP 3-nucleotidohydrolase (23PDE9), EC 3.1.4.16
   2,3-Cyclic GMP + H2O → 3-GMP + H+  (cytoplasm)
   Genes: KPNIH19_RS17380 or WP_002886704.1

5. Adenylate Kinase (ADK1), EC 2.7.4.3
   AMP + ATP ⇌ 2 ADP  (cytoplasm)
   Genes: 1128953.3.86_17.peg

6. adenylate kinase (Inorganic triphosphate) (ADK2), EC 2.7.4.3
   AMP + triphosphate(5-) ⇌ ADP + Diphosphate  (cytoplasm)
   Genes: KPNIH19_RS26270 or WP_004151218.1 or WP_002892184.1

7. Adentylate Kinase (GTP) (ADK3), EC 2.7.4.10, 2.7.4.4
   AMP + GTP ⇌ ADP + GDP  (cytoplasm)
   Genes: 1128953.3.86_17.peg

8. Adenylate Cyclase (ADNCYC), EC 4.6.1.1
   ATP → 3,5-cyclic AMP(1-) + Diphosphate  (cytoplasm)
   Genes: WP_002883383.1 or KPNIH19_RS08615 or WP_002883383.1 or KPNIH19_RS08615

9. 3, 5-Cyclic-Nucleotide Phosphodiesterase (PDE1), EC 3.1.4.17, 3.1.4.53
   3,5-cyclic AMP(1-) + H2O → AMP + H+  (cytoplasm)
   Genes: KPNIH19_RS03625 or KPNIH19_RS10610

10. ADPribose Diphosphatase (ADPRDP), EC 3.6.1.13
   ADPribose + H2O → AMP + 2 H+ + alpha-D-Ribose 5-phosphate  (cytoplasm)
   Genes: WP_002922970.1

11. AMP nucleosidase (AMPN), EC 3.2.2.4
   AMP + H2O → Adenine + alpha-D-Ribose 5-phosphate  (cytoplasm)
   Genes: WP_004148975.1 or KPNIH19_RS21045

12. adenine deaminase (ADD), EC 3.5.4.2
   Adenine + H2O + H+ → Hypoxanthine + Ammonium  (cytoplasm)
   Genes: KPNIH19_RS19275 or WP_002912741.1

13. Purine-Nucleoside Phosphorylase (Adenosine) (PUNP1), EC 2.4.2.1
   Adenosine + phosphate ⇌ Adenine + alpha-D-Ribose 1-phosphate  (cytoplasm)
   Genes: KPNIH19_RS19630 or WP_002887789.1

14. Purine-Nucleoside Phosphorylase (Xanthosine) (PUNP7), EC 2.4.2.-, 2.4.2.1
   phosphate + xanthosine ⇌ alpha-D-Ribose 1-phosphate + Xanthine  (cytoplasm)
   Genes: KPNIH19_RS19630 or WP_002887789.1

15. Ap4A hydrolase (AP4AH), EC 3.6.1.41
   P(1),P(4)-bis(5-adenosyl) tetraphosphate(4-) + H2O → 2 ADP + 2 H+  (cytoplasm)
   Genes: KPNIH19_RS19915

16. 3, 5-Bisphosphate Nucleotidase (BPNT), EC 3.1.3.7, 3.1.3.97
   H2O + adenosine 3,5-bismonophosphate(4-) → AMP + phosphate  (cytoplasm)
   Genes: KPNIH19_RS17385

17. 3,5-Cyclic-nucleotide 5-nucleotidohydrolase (CNNH)
   3,5-Cyclic nucleotide + H2O ⇌ Nucleoside 5-phosphate  (cytoplasm)
   Genes: KPNIH19_RS10610 or KPNIH19_RS03625

18. ATPcytidine 5-Phosphotransferase (CYTDK1), EC 2.7.1.213, 2.7.1.48
   ATP + Cytidine → ADP + CMP + H+  (cytoplasm)
   Genes: KPNIH19_RS19455 or WP_002912442.1

19. cytidine kinase (GTP) (CYTDK2), EC 2.7.1.213, 2.7.1.48
   Cytidine + GTP → CMP + GDP + H+  (cytoplasm)
   Genes: KPNIH19_RS19455 or WP_002912442.1

20. Cytidylate Kinase (CMP) (CYTK1), EC 2.7.4.14, 2.7.4.25
   ATP + CMP ⇌ ADP + CDP  (cytoplasm)
   Genes: WP_002898160.1 or KPNIH19_RS06915

21. adenylate kinase (CTP) (ADK5)
   AMP + CTP ⇌ ADP + CDP  (cytoplasm)
   Genes: 1128953.3.86_17.peg

22. Nucleoside-Diphosphate Kinase (ATP:CDP) (NDPK3), EC 2.7.4.6
   ATP + CDP ⇌ ADP + CTP  (cytoplasm)
   Genes: KPNIH19_RS12365 or WP_004144312.1

23. dCTP deaminase (DCTPD2), EC 3.5.4.13
   CTP + H2O + H+ → Ammonium + UTP  (cytoplasm)
   Genes: WP_004151145.1 or KPNIH19_RS19460

24. CTP Synthase (NH3) (CTPS1), EC 6.3.4.2
   ATP + Ammonium + UTP → ADP + CTP + 2 H+ + phosphate  (cytoplasm)
   Genes: KPNIH19_RS23900 or KPNIH19_RS10830 or KPNIH19_RS15960 or WP_004144895.1

25. ribonucleoside-triphosphate reductase (CTP) (RNTR3), EC 1.17.4.2
   CTP + Reduced thioredoxin → dCTP + H2O + Oxidized thioredoxin  (cytoplasm)
   Genes: KPNIH19_RS17560

26. adenylate kinase (dCTP) (ADK8)
   AMP + dCTP ⇌ ADP + dCDP  (cytoplasm)
   Genes: 1128953.3.86_17.peg

27. Cytidylate Kinase (dCMP) (CYTK2), EC 2.7.4.13, 2.7.4.14, 2.7.4.25
   ATP + dCMP ⇌ ADP + dCDP  (cytoplasm)
   Genes: WP_002898160.1 or KPNIH19_RS06915

28. Nucleoside-Diphosphate Kinase (ATP:dCDP) (NDPK7), EC 2.7.4.6
   ATP + dCDP ⇌ ADP + dCTP  (cytoplasm)
   Genes: KPNIH19_RS12365 or WP_004144312.1

29. dCTP deaminase (DCTPD), EC 3.5.4.13
   dCTP + H2O + H+ → dUTP + Ammonium  (cytoplasm)
   Genes: KPNIH19_RS19460 or WP_004151145.1

30. adenylate kinase (dUTP) (ADK11)
   AMP + dUTP ⇌ ADP + dUDP  (cytoplasm)
   Genes: 1128953.3.86_17.peg

31. Nucleoside-Diphosphate Kinase (ATP:dUDP) (NDPK6), EC 2.7.4.6
   ATP + dUDP ⇌ ADP + dUTP  (cytoplasm)
   Genes: KPNIH19_RS12365 or WP_004144312.1

32. ATP:dUMP Phosphotransferase (URIDK3), EC 3.2.1.18
   ATP + dUMP ⇌ ADP + dUDP  (cytoplasm)
   Genes: WP_002922664.1 or KPNIH19_RS16980 or KPNIH19_RS06545

33. UTPcytidine 5-phosphotransferase (CYTDK4), EC 2.7.1.48
   Cytidine + UTP → CMP + H+ + UDP  (cytoplasm)
   Genes: KPNIH19_RS19455 or WP_002912442.1

34. Nucleoside-Diphosphate Kinase (ATP:UDP) (NDPK2), EC 2.7.4.6
   ATP + UDP ⇌ ADP + UTP  (cytoplasm)
   Genes: 1128953.3.3116_16.peg

35. ribonucleoside-triphosphate reductase (UTP) (RNTR4), EC 1.17.4.2
   Reduced thioredoxin + UTP → dUTP + H2O + Oxidized thioredoxin  (cytoplasm)
   Genes: KPNIH19_RS17560

36. Uridine triphosphate:AMP phosphotransferase (UTPATPT), EC 2.7.4.10
   AMP + UTP ⇌ ADP + UDP  (cytoplasm)
   Genes: 1128953.3.86_17.peg

37. Ribonucleoside-Diphosphate Reductase (CDP) (RNDR3), EC 1.17.4.1
   CDP + Reduced thioredoxin → dCDP + H2O + Oxidized thioredoxin  (cytoplasm)
   Genes: KPNIH19_RS15715 or (KPNIH19_RS23340 and KPNIH19_RS23335 and KPNIH19_RS23330) or KPNIH19_RS15720

38. Deoxyguanylate Kinase (dGMP:ATP) (DGK1), EC 2.7.4.12, 2.7.4.13, 2.7.4.8
   ATP + dGMP ⇌ ADP + dGDP  (cytoplasm)
   Genes: WP_002922664.1 or KPNIH19_RS06545 or KPNIH19_RS16980 or WP_002922664.1 or KPNIH19_RS16980 or KPNIH19_RS06545

39. adenylate kinase (dGTP) (ADK9)
   AMP + dGTP ⇌ ADP + dGDP  (cytoplasm)
   Genes: 1128953.3.86_17.peg

40. Nucleoside-Diphosphate Kinase (ATP:dGDP) (NDPK5), EC 2.7.4.6
   ATP + dGDP ⇌ ADP + dGTP  (cytoplasm)
   Genes: KPNIH19_RS12365 or WP_004144312.1

41. Deoxyuridine Kinase (ATP:Deoxyuridine) (DURIK1), EC 2.7.1.145, 2.7.1.21
   ATP + Deoxyuridine → ADP + dUMP + H+  (cytoplasm)
   Genes: KPNIH19_RS15265 or WP_002910100.1 or WP_002915158.1

42. Thymidylate Synthase (TMDS), EC 2.1.1.45
   dUMP + 5,10-Methylenetetrahydrofolate → 7,8-Dihydrofolate + dTMP  (cytoplasm)
   Genes: 1128953.3.3799_20.peg

43. DTMP Kinase (DTMPK), EC 2.7.4.12, 2.7.4.13, 2.7.4.9
   ATP + dTMP → ADP + dTDP  (cytoplasm)
   Genes: WP_002900674.1 or KPNIH19_RS11175

44. adenylate kinase (dTTP) (ADK10)
   AMP + dTTP ⇌ ADP + dTDP  (cytoplasm)
   Genes: 1128953.3.86_17.peg

45. Nucleoside-Diphosphate Kinase (ATP:dTDP) (NDPK4), EC 2.7.4.6
   ATP + dTDP ⇌ ADP + dTTP  (cytoplasm)
   Genes: KPNIH19_RS12365 or WP_004144312.1

46. Deoxyuridine Phosphorylase (DURIPP), EC 2.4.2.1, 2.4.2.2, 2.4.2.3, 2.4.2.4
   Deoxyuridine + phosphate ⇌ 2-Deoxy-D-ribose 1-phosphate + uracil  (cytoplasm)
   Genes: KPNIH19_RS19630 or WP_002887789.1

47. guanosine-5-triphosphate,3-diphosphate diphosphatase (GTPDPDP), EC 3.6.1.40
   Guanosine 3-diphosphate 5-triphosphate + H2O → H+ + phosphate + Guanosine 3,5-bis(diphosphate)  (cytoplasm)
   Genes: KPNIH19_RS08745 or WP_002883220.1

48. guanosine-3,5-bis(diphosphate) 3-diphosphatase (PPGPPDP), EC 3.1.7.2
   H2O + Guanosine 3,5-bis(diphosphate) → GDP + Diphosphate  (cytoplasm)
   Genes: KPNIH19_RS06535 or KPNIH19_RS23910

49. Inosine hydrolase (INSH), EC 3.2.2.8
   H2O + Inosine → Hypoxanthine + D-ribose  (cytoplasm)
   Genes: KPNIH19_RS25120 or KPNIH19_RS19810

50. Nucleoside-Diphosphate Kinase (ATP:GDP) (NDPK1), EC 2.7.4.6
   ATP + GDP ⇌ ADP + GTP  (cytoplasm)
   Genes: KPNIH19_RS12365 or WP_004144312.1

51. Nucleoside-Diphosphate Kinase (ATP:DIDP) (NDPK10), EC 2.7.4.6
   ATP + dIDP ⇌ ADP + dITP(4-)  (cytoplasm)
   Genes: WP_004144312.1

52. ATP:nucleoside-phosphate phosphotransferase (NPPH)
   ATP + Nucleoside phosphate ⇌ ADP + Nucleoside diphosphate  (cytoplasm)
   Genes: WP_002922664.1 or KPNIH19_RS06545 or KPNIH19_RS16980

53. 5-Nucleotidase (dAMP) (NTD6), EC 3.1.3.5, 3.1.3.89
   dAMP(2-) + H2O → 2-deoxyadenosine + phosphate  (cytoplasm)
   Genes: KPNIH19_RS13925 or KPNIH19_RS26295

54. Deoxyadenosine Deaminase (DADA), EC 3.5.4.4
   2-deoxyadenosine + H2O + H+ → Deoxyinosine + Ammonium  (cytoplasm)
   Genes: WP_004151209.1 or KPNIH19_RS24895

55. 5-Nucleotidase (AMP) (NTD7), EC 3.1.3.5
   AMP + H2O → Adenosine + phosphate  (cytoplasm)
   Genes: KPNIH19_RS26295 or KPNIH19_RS13925

56. Adenosine Kinase (ADNK1), EC 2.7.1.20, 2.7.1.74
   Adenosine + ATP → ADP + AMP + H+  (cytoplasm)
   Genes: WP_002888649.1 or KPNIH19_RS20210

57. 5-Nucleotidase (dGMP) (NTD8), EC 3.1.3.5, 3.1.3.89
   dGMP + H2O → Deoxyguanosine + phosphate  (cytoplasm)
   Genes: KPNIH19_RS13925 or KPNIH19_RS26295

58. 3, 5-Cyclic-Nucleotide Phosphodiesterase (PDE4), EC 3.1.4.17, 3.1.4.35
   3,5-cyclic GMP(1-) + H2O → GMP + H+  (cytoplasm)
   Genes: KPNIH19_RS10610 or KPNIH19_RS03625

59. Guanylate Kinase (GMP:ATP) (GK1), EC 2.7.4.8
   ATP + GMP ⇌ ADP + GDP  (cytoplasm)
   Genes: KPNIH19_RS06545 or KPNIH19_RS16980 or WP_002922664.1 or WP_002922664.1 or KPNIH19_RS16980 or KPNIH19_RS06545

60. guanylate kinase (GMPdATP) (GK2), EC 2.7.4.8
   dATP + GMP ⇌ dADP + GDP  (cytoplasm)
   Genes: WP_002922664.1 or KPNIH19_RS16980 or KPNIH19_RS06545

61. adenylate kinase (dATP) (ADK7)
   AMP + dATP ⇌ ADP + dADP  (cytoplasm)
   Genes: 1128953.3.86_17.peg

62. Nucleoside-Diphosphate Kinase (ATP:dADP) (NDPK8), EC 2.7.4.6
   ATP + dADP ⇌ ADP + dATP  (cytoplasm)
   Genes: KPNIH19_RS12365 or WP_004144312.1

63. ATP:AMP Phosphotransferase Ec:2.7.4.11 (r0345)
   ATP + dAMP(2-) ⇌ ADP + dADP  (cytoplasm)
   Genes: WP_002892184.1 or KPNIH19_RS26270 or WP_004151218.1

64. GMP Reductase (GMPR), EC 1.7.1.7
   GMP + 2 H+ + NADPH → IMP + NADP+ + Ammonium  (cytoplasm)
   Genes: 1128953.3.1402.peg

65. Adenylosuccinate Synthase (ADSS), EC 6.3.4.4
   L-aspartate + GTP + IMP → N6-(1,2-Dicarboxyethyl)-AMP + GDP + 2 H+ + phosphate  (cytoplasm)
   Genes: 1128953.3.2078.peg

66. IMP Dehydrogenase (IMPD), EC 1.1.1.205
   H2O + IMP + NAD+ → H+ + NADH + Xanthosine 5-phosphate  (cytoplasm)
   Genes: 1128953.3.3105_19.peg

67. GMP Synthase (GMPS2), EC 6.3.5.2
   ATP + L-glutamine + H2O + Xanthosine 5-phosphate → AMP + L-glutamate + GMP + 2 H+ + Diphosphate  (cytoplasm)
   Genes: 1128953.3.3106_17.peg

68. 5-Nucleotidase (GMP) (NTD9), EC 3.1.3.5
   GMP + H2O → Guanosine + phosphate  (cytoplasm)
   Genes: KPNIH19_RS26295 or KPNIH19_RS13925

69. Guanosine ribohydrolase (GNNUC), EC 3.2.2.1
   Guanosine + H2O → Guanine + D-ribose  (cytoplasm)
   Genes: KPNIH19_RS19810 or KPNIH19_RS25120

70. guanosine kinase (GSNK), EC 2.7.1.73
   ATP + Guanosine → ADP + GMP + H+  (cytoplasm)
   Genes: KPNIH19_RS26280

71. Guanosine Aminohydrolase (r1384), EC 3.5.4.15
   Guanosine + H2O + H+ ⇌ Ammonium + xanthosine  (cytoplasm)
   Genes: KPNIH19_RS01980

72. Xanthosine hydrolase (XTSNH), EC 3.2.2.8
   H2O + xanthosine → D-ribose + Xanthine  (cytoplasm)
   Genes: KPNIH19_RS19810 or KPNIH19_RS25120

73. 5-Nucleotidase (XMP) (NTD10), EC 3.1.3.5
   H2O + Xanthosine 5-phosphate → phosphate + xanthosine  (cytoplasm)
   Genes: KPNIH19_RS26295 or KPNIH19_RS13925

74. Ribonucleoside-Diphosphate Reductase (ADP) (RNDR1), EC 1.17.4.1
   ADP + Reduced thioredoxin → dADP + H2O + Oxidized thioredoxin  (cytoplasm)
   Genes: KPNIH19_RS15715 or (KPNIH19_RS23335 and KPNIH19_RS23330 and KPNIH19_RS23340) or KPNIH19_RS15720

75. Ribonucleoside-Diphosphate Reductase (GDP) (RNDR2), EC 1.17.4.1
   GDP + Reduced thioredoxin → dGDP + H2O + Oxidized thioredoxin  (cytoplasm)
   Genes: KPNIH19_RS15715 or (KPNIH19_RS23340 and KPNIH19_RS23335 and KPNIH19_RS23330) or KPNIH19_RS15720

76. Ribonucleoside-Diphosphate Reductase (UDP) (RNDR4), EC 1.17.4.1
   Reduced thioredoxin + UDP → dUDP + H2O + Oxidized thioredoxin  (cytoplasm)
   Genes: KPNIH19_RS15715 or (KPNIH19_RS23330 and KPNIH19_RS23335 and KPNIH19_RS23340) or KPNIH19_RS15720

77. ribonucleoside-triphosphate reductase (ATP) (RNTR1), EC 1.17.4.2
   ATP + Reduced thioredoxin → dATP + H2O + Oxidized thioredoxin  (cytoplasm)
   Genes: KPNIH19_RS17560

78. ribonucleoside-triphosphate reductase (GTP) (RNTR2), EC 1.17.4.2
   GTP + Reduced thioredoxin → dGTP + H2O + Oxidized thioredoxin  (cytoplasm)
   Genes: KPNIH19_RS17560

79. Sulfate Adenylyltransferase (SADT), EC 2.7.7.4
   ATP + H+ + sulfate → 5-adenylyl sulfate(2-) + Diphosphate  (cytoplasm)
   Genes: 1128953.3.613_10.peg or 1128953.3.614_9.peg

80. Adenylyl-Sulfate Kinase (ADSK), EC 2.7.1.25
   5-adenylyl sulfate(2-) + ATP → ADP + H+ + Phosphoadenosine phosphosulfate  (cytoplasm)
   Genes: 1128953.3.615.peg

81. Thymidine Kinase (ATP:Thymidine) (TMDK1), EC 2.7.1.145, 2.7.1.21
   ATP + Thymidine → ADP + dTMP + H+  (cytoplasm)
   Genes: KPNIH19_RS15265 or WP_002910100.1 or WP_002915158.1

82. UMP Kinase (UMPK), EC 2.7.4.14, 2.7.4.22, 2.7.4.4
   ATP + UMP ⇌ ADP + UDP  (cytoplasm)
   Genes: KPNIH19_RS26270 or WP_004151218.1 or WP_002892184.1 or WP_002922664.1 or KPNIH19_RS06545 or KPNIH19_RS16980

83. ITPcytidine 5-phosphotransferase (CYTDK3), EC 2.7.4.14
   Cytidine + ITP(3-) → CMP + H+ + IDP(3-)  (cytoplasm)
   Genes: KPNIH19_RS06915 or WP_002898160.1

84. Nucleoside-Diphosphate Kinase (ATP:IDP) (NDPK9), EC 2.7.4.6
   ATP + IDP(3-) ⇌ ADP + ITP(3-)  (cytoplasm)
   Genes: KPNIH19_RS12365 or WP_004144312.1

Genes: KPNIH19_RS17380, WP_002886704.1, KPNIH19_RS19275, WP_002912741.1, 1128953.3.86_17.peg, KPNIH19_RS26270, WP_004151218.1, WP_002892184.1, WP_002883383.1, KPNIH19_RS08615, WP_002888649.1, KPNIH19_RS20210, WP_002922970.1, 1128953.3.615.peg, 1128953.3.2078.peg, WP_004148975.1, KPNIH19_RS21045, KPNIH19_RS19915, KPNIH19_RS17385, KPNIH19_RS10610, KPNIH19_RS03625, KPNIH19_RS23900, KPNIH19_RS10830, KPNIH19_RS15960, WP_004144895.1, KPNIH19_RS19455, WP_002912442.1, KPNIH19_RS06915, WP_002898160.1, WP_004151209.1, KPNIH19_RS24895, KPNIH19_RS19460, WP_004151145.1, WP_002922664.1, KPNIH19_RS06545, KPNIH19_RS16980, WP_002900674.1, KPNIH19_RS11175, KPNIH19_RS15265, WP_002910100.1, WP_002915158.1, KPNIH19_RS19630, WP_002887789.1, 1128953.3.1402.peg, 1128953.3.3106_17.peg, KPNIH19_RS19810, KPNIH19_RS25120, KPNIH19_RS26280, KPNIH19_RS08745, WP_002883220.1, 1128953.3.3105_19.peg, KPNIH19_RS12365, WP_004144312.1, 1128953.3.3116_16.peg, KPNIH19_RS26295, KPNIH19_RS13925, KPNIH19_RS06535, KPNIH19_RS23910, KPNIH19_RS15715, KPNIH19_RS23335, KPNIH19_RS23330, KPNIH19_RS23340, KPNIH19_RS15720, KPNIH19_RS17560, 1128953.3.613_10.peg, 1128953.3.614_9.peg, 1128953.3.3799_20.peg, KPNIH19_RS01980